One subsystem of Path2Models BMID000000142797, a genome-scale metabolic model of Pectobacterium sp. (strain SCC3193): 3 reactions and 1 gene.
The model assigns no subsystems; reactions are grouped by the KEGG pathway of their KEGG reaction, so a group may be only a fragment of its pathway. Arrows are two-way because the pipeline did not curate directions.

1. R08042, EC 1.-.-.-
   H2O + 2-hydroxylamino-4,6-dinitrotoluene + 2 NAD(+) <-> 2 H(+) + 2 NADH(2-) + 2,4,6-trinitrotoluene  (intracellular)
   Genes: W5S_1900

2. R08017, EC 1.-.-.-
   2 H(+) + 2 NADH(2-) + 2,4,6-trinitrotoluene <-> 4-hydroxylamino-2,6-dinitrotoluene + H2O + 2 NAD(+)  (intracellular)
   Genes: W5S_1900

3. R08014, EC 1.-.-.-, 1.7.1.-
   2 H(+) + 2,4,6-trinitrotoluene + 2 NADPH <-> 4-hydroxylamino-2,6-dinitrotoluene + H2O + 2 NADP(+)  (intracellular)
   Genes: W5S_1900

Subsystem: Nitrotoluene degradation